One subsystem of SRR9274990.asm1 (Gibbons-Lab/2021_microbiome_course_data), a genome-scale metabolic model of an organism or community that the file does not name: 4 reactions and 4 genes.
The model file names no subsystems; reactions are grouped by the subsystem or pathway that their identifiers have in BiGG, VMH, KEGG or MetaCyc, so a group may be only a fragment of its pathway.

1. 2-dehydro-3-deoxy-phosphogluconate aldolase, EC 4.1.3.16, 4.1.3.42
   4 Hydroxy 2 oxoglutarate <-> Glyoxylate + Pyruvate  (cytosol)
   Rhea 18169, 18170; KEGG R00470; MetaNetX MNXR97219

2. Glyoxylate oxidase
   Glyoxylate + H2O + Nicotinamide adenine dinucleotide -> 2 H+ + Nicotinamide adenine dinucleotide - reduced + Oxalate  (cytosol)
   Genes: k141_28_52 or k141_3_17
   MetaNetX MNXR100304

3. Serine-glyoxilate aminotransferase, EC 2.6.1.45
   Glyoxylate + L-Serine <-> Glycine + Hydroxypyruvate  (cytosol)
   Rhea 19125, 19126; KEGG R00588; MetaNetX MNXR104361

4. (3R)-3-Hydroxybutanoyl-CoA hydro-lyase, EC 4.2.1.55
   (R)-3-Hydroxybutyryl-CoA <-> Crotonoyl-CoA + H2O  (cytosol)
   Genes: k141_19_156 or k141_19_157
   MetaNetX MNXR94890

Subsystem: Glyoxylate and dicarboxylate metabolism